Transport, periplasmatic in Bacteroides vulgatus mpk (part 1 of 2)
Subsystem of AGORA2 Bacteroides vulgatus mpk, a genome-scale metabolic model of Bacteroides vulgatus mpk, version 2.01. It holds 260 reactions.

reaction | equation | compartment | EC | gene rule | PMID
12PPD_Stex: (S)-propane-1,2-diol diffusion extracellular to periplasm | (S)-propane-1,2-diol [extracellular space] <=> (S)-propane-1,2-diol [periplasm] | several | - | - | -
12PPDtpp: S-Propane-1,2-diol facilitated transport, periplasmatic | (S)-propane-1,2-diol [periplasm] <=> (S)-propane-1,2-diol [cytosol] | several | - | - | -
26DAP_Mtex: meso-2,6-Diaminoheptanedioate diffusion extracellular to periplasm | meso-2,6-Diaminoheptanedioate [extracellular space] <=> meso-2,6-Diaminoheptanedioate [periplasm] | several | - | - | -
DAPabcpp: M-diaminopimelic acid ABC transport, periplasmatic | meso-2,6-Diaminoheptanedioate [periplasm] + ATP [cytosol] + H2O [cytosol] => meso-2,6-Diaminoheptanedioate [cytosol] + ADP [cytosol] + H+ [cytosol] + phosphate [cytosol] | several | - | - | -
2OBUTtex: 2-Oxobutanoate diffusion extracellular to periplasm | 2-Oxobutanoate [extracellular space] <=> 2-Oxobutanoate [periplasm] | several | - | - | -
2OBUTt2rpp: 2-Oxobutanoate transport via proton symport, reversible, periplasmatic | 2-Oxobutanoate [periplasm] + H+ [periplasm] <=> 2-Oxobutanoate [cytosol] + H+ [cytosol] | several | - | - | -
4ABUTtex: 4-Aminobutanoate diffusion extracellular to periplasm | 4-Aminobutanoate [extracellular space] <=> 4-Aminobutanoate [periplasm] | several | - | - | -
ABUTt2rpp: Transport of 4-Aminobutyrate  via Proton Symport, Reversible, periplasmatic | 4-Aminobutanoate [periplasm] + H+ [periplasm] <=> 4-Aminobutanoate [cytosol] + H+ [cytosol] | several | - | - | -
5ASAtex: 5-aminosalicylic acid (Mesalamine) diffusion extracellular to periplasm | 5-Aminosalicylic Acid (Mesalamine) [extracellular space] <=> 5-Aminosalicylic Acid (Mesalamine) [periplasm] | several | - | - | -
5ASAt2rpp: 5-Aminosalicylic Acid (Mesalamine) transport via proton symport, periplasmatic | 5-Aminosalicylic Acid (Mesalamine) [periplasm] + H+ [periplasm] <=> 5-Aminosalicylic Acid (Mesalamine) [cytosol] + H+ [cytosol] | several | - | - | -
7DHCDCHOLtex: 7-Dehydrochenodeoxycholate diffusion extracellular to periplasm | 7-Dehydrochenodeoxycholate [extracellular space] <=> 7-Dehydrochenodeoxycholate [periplasm] | several | - | - | -
7OCHOLATEtex: 3alpha,12alpha-Dihydroxy-7-oxo-5beta-cholanate diffusion extracellular to periplasm | 3alpha,12alpha-Dihydroxy-7-oxo-5beta-cholanate [extracellular space] <=> 3alpha,12alpha-Dihydroxy-7-oxo-5beta-cholanate [periplasm] | several | - | - | -
BIACt4pp: Bile acid transport, 7-Dehydrocholate, periplasmatic | 3alpha,12alpha-Dihydroxy-7-oxo-5beta-cholanate [periplasm] + H+ [periplasm] <=> 3alpha,12alpha-Dihydroxy-7-oxo-5beta-cholanate [cytosol] + H+ [cytosol] | several | - | - | -
ABZ_ALA_Btex: 4-Aminobenzoyl-Beta-Alanine diffusion extracellular to periplasm | 4-Aminobenzoyl-Beta-Alanine [extracellular space] <=> 4-Aminobenzoyl-Beta-Alanine [periplasm] | several | - | - | -
ABZ_ALA_Bt2rpp: 4-Aminobenzoyl-Beta-Alanine transport via proton symport, periplasmatic | 4-Aminobenzoyl-Beta-Alanine [periplasm] + H+ [periplasm] <=> 4-Aminobenzoyl-Beta-Alanine [cytosol] + H+ [cytosol] | several | - | - | -
ACGALtex: N-acetyl-D-galactosamine diffusion extracellular to periplasm | N-acetyl-D-galactosamine [extracellular space] <=> N-acetyl-D-galactosamine [periplasm] | several | - | - | -
ACGALt2rpp: N-acetylgalactosamine reversible transport via proton symport, periplasmatic | N-acetyl-D-galactosamine [periplasm] + H+ [periplasm] <=> N-acetyl-D-galactosamine [cytosol] + H+ [cytosol] | several | - | - | -
ACGAMtex: N-acetyl-D-glucosamine diffusion extracellular to periplasm | N-acetyl-D-glucosamine [extracellular space] <=> N-acetyl-D-glucosamine [periplasm] | several | - | - | -
ACGAMtr2pp: acgam[c] transport via proton symport, periplasmatic | N-acetyl-D-glucosamine [periplasm] + H+ [periplasm] <=> N-acetyl-D-glucosamine [cytosol] + H+ [cytosol] | several | - | - | -
ACNAMtex: N-acetylneuraminate diffusion extracellular to periplasm | N-acetylneuraminate [extracellular space] <=> N-acetylneuraminate [periplasm] | several | - | - | -
ACNAMabcpp: N-acetylneuraminic acid uptake via ABC transporter, periplasmatic | N-acetylneuraminate [periplasm] + ATP [cytosol] + H2O [cytosol] => N-acetylneuraminate [cytosol] + ADP [cytosol] + H+ [cytosol] + phosphate [cytosol] | several | - | - | -
ACtex: acetate diffusion extracellular to periplasm | Acetate [extracellular space] <=> Acetate [periplasm] | several | - | - | -
ACtrpp: acetate transporter, periplasmatic | Acetate [periplasm] <=> Acetate [cytosol] | several | - | - | -
ADEtex: Adenine diffusion extracellular to periplasm | Adenine [extracellular space] <=> Adenine [periplasm] | several | - | - | -
ADEt2pp: adenine transport in via proton symport, periplasmatic | Adenine [periplasm] + H+ [periplasm] => Adenine [cytosol] + H+ [cytosol] | several | - | - | -
ADNtex: Adenosine diffusion extracellular to periplasm | Adenosine [extracellular space] <=> Adenosine [periplasm] | several | - | - | -
ADNCNT3tcpp: Adenosine Transport Cnt3, periplasmatic | Adenosine [periplasm] + H+ [periplasm] <=> Adenosine [cytosol] + H+ [cytosol] | several | - | - | -
ADOCBLtex: Adenosylcobalamin diffusion extracellular to periplasm | Adenosylcobalamin [extracellular space] <=> Adenosylcobalamin [periplasm] | several | - | - | -
ADOCBLabcpp: Adenosylcobalamin transport via ABC system, periplasmatic | Adenosylcobalamin [periplasm] + ATP [cytosol] + H2O [cytosol] => Adenosylcobalamin [cytosol] + ADP [cytosol] + H+ [cytosol] + phosphate [cytosol] | several | - | - | -
ALA_Ltex: L-alanine diffusion extracellular to periplasm | L-alanine [extracellular space] <=> L-alanine [periplasm] | several | - | - | -
ALAt2rpp: L-Alanine Reversible Transport via Proton Symport, periplasmatic | L-alanine [periplasm] + H+ [periplasm] <=> L-alanine [cytosol] + H+ [cytosol] | several | - | - | -
AMYLOPECT900tex: Amylopectin, 900 repeat units diffusion extracellular to periplasm | Amylopectin, 900 repeat units [extracellular space] <=> Amylopectin, 900 repeat units [periplasm] | several | - | - | -
AMYLOSE300tex: amylose (n=300 repeat units, alpha-1,4-glc) diffusion extracellular to periplasm | amylose (n=300 repeat units, alpha-1,4-glc) [extracellular space] <=> amylose (n=300 repeat units, alpha-1,4-glc) [periplasm] | several | - | - | -
ARABINOXYLtex: Arabinoxylan, 30 xyl_D, 18 arab_L, 3 gal, 3 glc_D diffusion extracellular to periplasm | Arabinoxylan [extracellular space] <=> Arabinoxylan [periplasm] | several | - | - | -
ARABTTRtex: Arabinotriose diffusion extracellular to periplasm | Arabinotriose [extracellular space] <=> Arabinotriose [periplasm] | several | - | - | -
ARAB_Ltex: L-arabinose diffusion extracellular to periplasm | L-arabinose [extracellular space] <=> L-arabinose [periplasm] | several | - | - | -
ARBabcpp: L-arabinose transport via ABC system, periplasmatic | L-arabinose [periplasm] + ATP [cytosol] + H2O [cytosol] => ADP [cytosol] + L-arabinose [cytosol] + H+ [cytosol] + phosphate [cytosol] | several | 3.6.3.17 | - | -
ARBt2rpp: L-arabinose transport via proton symport, periplasmatic | L-arabinose [periplasm] + H+ [periplasm] <=> L-arabinose [cytosol] + H+ [cytosol] | several | - | - | -
ARSENBtex: Arsenobetaine diffusion extracellular to periplasm | Arsenobetaine [extracellular space] <=> Arsenobetaine [periplasm] | several | - | - | -
ARSENBabcpp: arsenobetaine transport in via ABC system, periplasmatic | Arsenobetaine [periplasm] + ATP [cytosol] + H2O [cytosol] => ADP [cytosol] + Arsenobetaine [cytosol] + H+ [cytosol] + phosphate [cytosol] | several | - | - | -
BZAMt2rpp: Benzamide transport via proton symport, periplasm | Benzamide [periplasm] + H+ [periplasm] <=> Benzamide [cytosol] + H+ [cytosol] | several | - | - | -
BZDtex: Balsalazide diffusion extracellular to periplasm | Balsalazide [extracellular space] <=> Balsalazide [periplasm] | several | - | - | -
BZDt2rpp: Balsalazide transport via proton symport, periplasmatic | Balsalazide [periplasm] + H+ [periplasm] <=> Balsalazide [cytosol] + H+ [cytosol] | several | - | - | -
BZtepp: beta-glucuronidase reaction product export Benzoate, periplasmatic | benzoate [cytosol] => benzoate [periplasm] | several | - | - | -
BZtex: benzoate diffusion extracellular to periplasm | benzoate [extracellular space] <=> benzoate [periplasm] | several | - | - | -
C02528tex: chenodeoxycholate diffusion extracellular to periplasm | chenodeoxycholate [extracellular space] <=> chenodeoxycholate [periplasm] | several | - | - | -
BIACt2pp: Bile acid transport, chenodeoxycholate, periplasmatic | chenodeoxycholate [periplasm] + H+ [periplasm] <=> chenodeoxycholate [cytosol] + H+ [cytosol] | several | - | - | -
CA2tex: calcium(2+) diffusion extracellular to periplasm | calcium(2+) [extracellular space] <=> calcium(2+) [periplasm] | several | 3.6.3.8 | - | -
CAt4ipp: Calcium transport via proton antiport, irreversible, periplasmatic | calcium(2+) [periplasm] + H+ [cytosol] => calcium(2+) [cytosol] + H+ [periplasm] | several | - | - | -
CBL1tex: Cob(I)alamin diffusion extracellular to periplasm | Cob(I)alamin [extracellular space] <=> Cob(I)alamin [periplasm] | several | - | - | -
CBL1abcpp: Cob(1)alamin transport via ABC system, periplasmatic | ATP [cytosol] + Cob(I)alamin [periplasm] + H2O [cytosol] => ADP [cytosol] + Cob(I)alamin [cytosol] + H+ [cytosol] + phosphate [cytosol] | several | 3.6.3.33 | - | -
CBL2tex: Cob(II)alamin diffusion extracellular to periplasm | Cob(II)alamin [extracellular space] <=> Cob(II)alamin [periplasm] | several | - | - | -
CBL2abcpp: Cob(II)alamin transport via ABC system, periplasmatic | ATP [cytosol] + Cob(II)alamin [periplasm] + H2O [cytosol] => ADP [cytosol] + Cob(II)alamin [cytosol] + H+ [cytosol] + phosphate [cytosol] | several | - | - | -
CD2abc1pp: cadmium transport out via ABC system, periplasmatic | ATP [cytosol] + Cadmium [cytosol] + H2O [cytosol] => ADP [cytosol] + Cadmium [periplasm] + H+ [cytosol] + phosphate [cytosol] | several | - | - | -
CD2tex: Cadmium diffusion extracellular to periplasm | Cadmium [extracellular space] <=> Cadmium [periplasm] | several | - | - | -
CGLYtex: L-cysteinylglycine diffusion extracellular to periplasm | L-cysteinylglycine [extracellular space] <=> L-cysteinylglycine [periplasm] | several | - | - | -
CGLYabcpp: L-cysteinylglycine transport via ABC system, periplasmatic | ATP [cytosol] + L-cysteinylglycine [periplasm] + H2O [cytosol] => ADP [cytosol] + L-cysteinylglycine [cytosol] + H+ [cytosol] + phosphate [cytosol] | several | - | - | -
CHOLATEtex: Cholate diffusion extracellular to periplasm | Cholate [extracellular space] <=> Cholate [periplasm] | several | - | - | -
BIACt1pp: Bile acid transport, cholate, periplasmatic | Cholate [periplasm] + H+ [periplasm] <=> Cholate [cytosol] + H+ [cytosol] | several | - | - | -
CLtex: Chloride diffusion extracellular to periplasm | Chloride [extracellular space] <=> Chloride [periplasm] | several | - | - | -
r2137pp: Major Facilitator(MFS) TCDB:2.A.1.14.6, periplasmatic | Chloride [periplasm] <=> Chloride [cytosol] | several | - | - | -
CO2tex: carbon dioxide diffusion extracellular to periplasm | CO2 [extracellular space] <=> CO2 [periplasm] | several | - | - | -
CO2tpp: CO2 Transporter via Diffusion, periplasmatic | CO2 [periplasm] <=> CO2 [cytosol] | several | - | - | -
COBALT2tex: Co2+ diffusion extracellular to periplasm | Co2+ [extracellular space] <=> Co2+ [periplasm] | several | - | - | -
COBALTt5pp: cobalt transport in/out via permease (no H+), periplasmatic | Co2+ [cytosol] <=> Co2+ [periplasm] | several | - | - | -
CORE2tex: Core 2 diffusion extracellular to periplasm | Core 2 [extracellular space] <=> Core 2 [periplasm] | several | - | - | -
CORE3tex: Core 3 diffusion extracellular to periplasm | Core 3 [extracellular space] <=> Core 3 [periplasm] | several | - | - | -
CORE4tex: Core 4 diffusion extracellular to periplasm | Core 4 [extracellular space] <=> Core 4 [periplasm] | several | - | - | -
CORE5tex: Core 5 diffusion extracellular to periplasm | Core 5 [extracellular space] <=> Core 5 [periplasm] | several | - | - | -
CORE6tex: Core 6 diffusion extracellular to periplasm | Core 6 [extracellular space] <=> Core 6 [periplasm] | several | - | - | -
CORE7tex: Core 7 diffusion extracellular to periplasm | Core 7 [extracellular space] <=> Core 7 [periplasm] | several | - | - | -
CORE8tex: Core 8 diffusion extracellular to periplasm | Core 8 [extracellular space] <=> Core 8 [periplasm] | several | - | - | -
CRO4t3pp: chromate transport out via proton antiport, periplasmatic | chromate [cytosol] + H+ [periplasm] <=> chromate [periplasm] + H+ [cytosol] | several | - | - | -
CRO4tex: chromate diffusion extracellular to periplasm | chromate [extracellular space] <=> chromate [periplasm] | several | - | - | -
CTBTtex: crotonobetaine diffusion extracellular to periplasm | crotonobetaine [extracellular space] <=> crotonobetaine [periplasm] | several | - | - | -
CTBTabcpp: Crotono-betaine ABC transport, periplasmatic | ATP [cytosol] + crotonobetaine [periplasm] + H2O [cytosol] => ADP [cytosol] + crotonobetaine [cytosol] + H+ [cytosol] + phosphate [cytosol] | several | - | - | -
CU2tex: Cu2+ diffusion extracellular to periplasm | Cu2+ [extracellular space] <=> Cu2+ [periplasm] | several | - | - | -
Cuabcpp: Copper transport via ABC system, periplasmatic | ATP [cytosol] + Cu2+ [periplasm] + H2O [cytosol] => ADP [cytosol] + Cu2+ [cytosol] + H+ [cytosol] + phosphate [cytosol] | several | - | - | -
Cut1pp: Copper export via ATPase, periplasmatic | ATP [cytosol] + Cu2+ [cytosol] + H2O [cytosol] => ADP [cytosol] + Cu2+ [periplasm] + H+ [cytosol] + phosphate [cytosol] | several | - | - | -
CYS_Ltex: L-cysteine diffusion extracellular to periplasm | L-cysteine [extracellular space] <=> L-cysteine [periplasm] | several | - | - | -
CYSt2rpp: L-cysteine reversible transport via proton symport, periplasmatic | L-cysteine [periplasm] + H+ [periplasm] <=> L-cysteine [cytosol] + H+ [cytosol] | several | - | - | -
DCATpp: Deoxycholate exporter, periplasmatic | deoxycholic acid [cytosol] + H+ [cytosol] <=> deoxycholic acid [periplasm] + H+ [periplasm] | several | - | - | -
DCHACtex: deoxycholic acid diffusion extracellular to periplasm | deoxycholic acid [extracellular space] <=> deoxycholic acid [periplasm] | several | - | - | -
DEXTRINtex: Dextrin diffusion extracellular to periplasm | Dextrin [extracellular space] <=> Dextrin [periplasm] | several | - | - | -
DEXTRINabcpp: Dextrin uptake via ABC transporter, periplasmatic | ATP [cytosol] + Dextrin [periplasm] + H2O [cytosol] => ADP [cytosol] + Dextrin [cytosol] + H+ [cytosol] + phosphate [cytosol] | several | - | - | -
DST_ANTIGENtex: disialyl-T antigen diffusion extracellular to periplasm | disialyl-T antigen [extracellular space] <=> disialyl-T antigen [periplasm] | several | - | - | -
F1Atex: F1alpha diffusion extracellular to periplasm | F1alpha [extracellular space] <=> F1alpha [periplasm] | several | - | - | -
FE2tex: Fe2+ diffusion extracellular to periplasm | Fe2+ [extracellular space] <=> Fe2+ [periplasm] | several | - | - | -
FE2abcpp: iron (II) transport via ABC system, periplasmatic | ATP [cytosol] + Fe2+ [periplasm] + H2O [cytosol] => ADP [cytosol] + Fe2+ [cytosol] + H+ [cytosol] + phosphate [cytosol] | several | - | - | -
FE3tex: Fe3+ diffusion extracellular to periplasm | Fe3+ [extracellular space] <=> Fe3+ [periplasm] | several | - | - | -
FE3abcpp: iron (III) transport via ABC system, periplasmatic | ATP [cytosol] + Fe3+ [periplasm] + H2O [cytosol] => ADP [cytosol] + Fe3+ [cytosol] + H+ [cytosol] + phosphate [cytosol] | several | 3.6.3.30 | - | -
FORtex: Formate diffusion extracellular to periplasm | Formate [extracellular space] <=> Formate [periplasm] | several | - | - | -
FORtpp: formate transport via diffusion, periplasmatic | Formate [periplasm] <=> Formate [cytosol] | several | - | - | -
FRUtex: D-Fructose diffusion extracellular to periplasm | D-Fructose [extracellular space] <=> D-Fructose [periplasm] | several | - | - | -
FRUt2rpp: D-fructose transport in via proton symport reversible, periplasmatic | D-Fructose [periplasm] + H+ [periplasm] <=> D-Fructose [cytosol] + H+ [cytosol] | several | - | - | -
FUMtex: Fumarate diffusion extracellular to periplasm | Fumarate [extracellular space] <=> Fumarate [periplasm] | several | - | - | -
FUMt2pp: fumarate irreversible transport via symport, periplasmatic | Fumarate [periplasm] + H+ [periplasm] => Fumarate [cytosol] + H+ [cytosol] | several | - | - | -
GALTtex: galactitol diffusion extracellular to periplasm | galactitol [extracellular space] <=> galactitol [periplasm] | several | - | - | -
GALTptspp: Galactitol transport via PEP:Pyr PTS, periplasmatic | galactitol [periplasm] + Phosphoenolpyruvate [cytosol] => Galactitol 1-phosphate [cytosol] + Pyruvate [cytosol] | several | - | - | -
GALURt2rpp: galacturonate transport in via proton symport, periplasmatic | D-Galacturonate [cytosol] + H+ [cytosol] <=> D-Galacturonate [periplasm] + H+ [periplasm] | several | - | - | -
GALURtex: D-Galacturonate diffusion extracellular to periplasm | D-Galacturonate [extracellular space] <=> D-Galacturonate [periplasm] | several | - | - | -
GALtex: D-Galactose diffusion extracellular to periplasm | D-Galactose [extracellular space] <=> D-Galactose [periplasm] | several | - | - | -
GALabcpp: D-galactose transport via ABC system, periplasmatic | ATP [cytosol] + D-Galactose [periplasm] + H2O [cytosol] => ADP [cytosol] + D-Galactose [cytosol] + H+ [cytosol] + phosphate [cytosol] | several | 3.6.3.17 | - | -
GALt2_2pp: D-Galactose Transport via Proton Symport, periplasmatic | D-Galactose [periplasm] + 2 H+ [periplasm] <=> D-Galactose [cytosol] + 2 H+ [cytosol] | several | - | - | -
GAMtex: D-Glucosamine diffusion extracellular to periplasm | D-Glucosamine [extracellular space] <=> D-Glucosamine [periplasm] | several | - | - | -
GAMt2rpp: glucosamine transport (proton symport), periplasmatic | D-Glucosamine [periplasm] + H+ [periplasm] <=> D-Glucosamine [cytosol] + H+ [cytosol] | several | - | - | -
GBBTNtex: gamma-butyrobetaine diffusion extracellular to periplasm | gamma-butyrobetaine [extracellular space] <=> gamma-butyrobetaine [periplasm] | several | - | - | -
GBBTNabcpp: gbbtn[c] ABC transport, periplasmatic | ATP [cytosol] + gamma-butyrobetaine [periplasm] + H2O [cytosol] => ADP [cytosol] + gamma-butyrobetaine [cytosol] + H+ [cytosol] + phosphate [cytosol] | several | - | - | -
GCALDtex: glycolaldehyde diffusion extracellular to periplasm | glycolaldehyde [extracellular space] <=> glycolaldehyde [periplasm] | several | - | - | -
GCALDtpp: Glycoaldehydye reversible transport, periplasmatic | glycolaldehyde [periplasm] <=> glycolaldehyde [cytosol] | several | - | - | -
GLCURtex: D-glucuronate diffusion extracellular to periplasm | D-glucuronate [extracellular space] <=> D-glucuronate [periplasm] | several | - | - | -
GLCURt2rpp: glucuronate transport in via proton symport, periplasmatic | D-glucuronate [periplasm] + H+ [periplasm] <=> D-glucuronate [cytosol] + H+ [cytosol] | several | - | - | -
GLC_Dtex: D-glucose diffusion extracellular to periplasm | D-glucose [extracellular space] <=> D-glucose [periplasm] | several | - | - | -
GLCabcpp: D-glucose transport via ABC system, periplasmatic | ATP [cytosol] + D-glucose [periplasm] + H2O [cytosol] => ADP [cytosol] + D-glucose [cytosol] + H+ [cytosol] + phosphate [cytosol] | several | 3.6.3.17 | - | -
GLCt2pp: D-glucose transport in via proton symport, periplasmatic | D-glucose [periplasm] + H+ [periplasm] => D-glucose [cytosol] + H+ [cytosol] | several | - | - | -
GLU_Ltex: L-glutamate diffusion extracellular to periplasm | L-glutamate [extracellular space] <=> L-glutamate [periplasm] | several | - | - | -
GLUt2rpp: L-glutamate transport via proton symport, reversible, periplasmatic | L-glutamate [periplasm] + H+ [periplasm] <=> L-glutamate [cytosol] + H+ [cytosol] | several | - | - | -
GLUt4rpp: Na+/glutamate symport (reversible), periplasmatic | L-glutamate [periplasm] + Sodium [periplasm] <=> L-glutamate [cytosol] + Sodium [cytosol] | several | - | - | -
GLYBtex: glycine betaine diffusion extracellular to periplasm | glycine betaine [extracellular space] <=> glycine betaine [periplasm] | several | - | - | -
GLYBabcpp: Glycine betaine transport via ABC system, periplasmatic | ATP [cytosol] + glycine betaine [periplasm] + H2O [cytosol] => ADP [cytosol] + glycine betaine [cytosol] + H+ [cytosol] + phosphate [cytosol] | several | - | - | -
GLYCtex: Glycerol diffusion extracellular to periplasm | Glycerol [extracellular space] <=> Glycerol [periplasm] | several | - | - | -
GLYCtpp: Glycerol Transport via Channel, periplasmatic | Glycerol [cytosol] <=> Glycerol [periplasm] | several | - | - | -
GLYGN2tex: glycogen, structure 2 (glycogenin-1,6-{7[1,4-Glc], 4[1,4-Glc]}) diffusion extracellular to periplasm | glycogen, structure 2 (glycogenin-1,6-{7[1,4-Glc], 4[1,4-Glc]}) [extracellular space] <=> glycogen, structure 2 (glycogenin-1,6-{7[1,4-Glc], 4[1,4-Glc]}) [periplasm] | several | - | - | -
GLYGN4tex: glycogen, structure 4 (glycogenin-1,6-{2[1,4-Glc], [1,4-Glc]}) diffusion extracellular to periplasm | glycogen, structure 4 (glycogenin-1,6-{2[1,4-Glc], [1,4-Glc]}) [extracellular space] <=> glycogen, structure 4 (glycogenin-1,6-{2[1,4-Glc], [1,4-Glc]}) [periplasm] | several | - | - | -
GLYGN5tex: glycogen, structure 5 (glycogenin-2[1,4-Glc]) diffusion extracellular to periplasm | glycogen, structure 5 (glycogenin-2[1,4-Glc]) [extracellular space] <=> glycogen, structure 5 (glycogenin-2[1,4-Glc]) [periplasm] | several | - | - | -
GLYtex: Glycine diffusion extracellular to periplasm | Glycine [extracellular space] <=> Glycine [periplasm] | several | - | - | -
GNCORE1tex: GlcNAc-alpha-1,4-Core 1 diffusion extracellular to periplasm | GlcNAc-alpha-1,4-Core 1 [extracellular space] <=> GlcNAc-alpha-1,4-Core 1 [periplasm] | several | - | - | -
GNCORE2tex: GlcNAc-alpha-1,4-Core 2 diffusion extracellular to periplasm | GlcNAc-alpha-1,4-Core 2 [extracellular space] <=> GlcNAc-alpha-1,4-Core 2 [periplasm] | several | - | - | -
GSNtex: Guanosine diffusion extracellular to periplasm | Guanosine [extracellular space] <=> Guanosine [periplasm] | several | - | - | -